AGORA2 Escherichia coli KTE62: Pentose and glucuronate interconversions
Organism: Escherichia coli KTE62
29 reactions and 56 genes.

reaction | equation | compartment | EC | gene rule | PMID
2DDPENGAL: 2-dehydro-3-deoxy-D-pentonate aldolase | 2-Dehydro-3-deoxy-L-pentonate ⇌ glycolaldehyde + Pyruvate | cytosol | - | WP_001116472.1 or WP_001198717.1 | -
DHDOFGA: 2-Dehydro-3-deoxy-D-fuconate glycolaldehyde | 2-Dehydro-3-deoxy-D-fuconate ⇌ (R)-lactaldehyde + Pyruvate | cytosol | - | WP_001116472.1 or WP_001198717.1 | -
LCARR: lacaldehyde reductase (R-propane-1,2-diol forming) | proton + (R)-lactaldehyde + Nicotinamide adenine dinucleotide - reduced ⇌ (R)-propane-1,2-diol + Nicotinamide adenine dinucleotide | cytosol | 1.1.1.77 | WP_001363011.1 or A1SW_RS05990 | -
A5PISO: arabinose-5-phosphate isomerase | D-ribulose 5-phosphate(2-) ⇌ D-Arabinose 5-phosphate | cytosol | 5.3.1.13 | (A1SW_RS05790 or A1SW_RS04770 or A1SW_RS03500) or A1SW_RS05640 | -
ARABDPT: ATP:D-arabinose 5-phosphotransferase | D-Arabinose + ATP ⇌ ADP + D-Arabinose 5-phosphate + proton | cytosol | - | A1SW_RS00295 or A1SW_RS01025 | -
ALTRH: altronate hydrolase | D-Altronate → 2-Dehydro-3-deoxy-D-gluconate + Water | cytosol | 4.2.1.7 | A1SW_RS22055 or WP_001199373.1 or A1SW_RS03970 | -
DDGLK: 2-dehydro-3-deoxygluconokinase | 2-Dehydro-3-deoxy-D-gluconate + ATP → 2-Dehydro-3-deoxy-D-gluconate 6-phosphate + ADP + proton | cytosol | 2.7.1.178, 2.7.1.45 | A1SW_RS01850 | -
DGC3D2: 2-deoxy-D-gluconate 3-dehydrogenase | 2-Dehydro-3-deoxy-D-gluconate + Nicotinamide adenine dinucleotide ⇌ 2,5-Diketo-3-deoxy-D-gluconate + proton + Nicotinamide adenine dinucleotide - reduced | cytosol | - | A1SW_RS05645 or WP_000603518.1 | -
ARAI: L-arabinose isomerase | L-arabinose ⇌ L-Ribulose | cytosol | 5.3.1.4 | (WP_000151734.1 or A1SW_RS20730) or (A1SW_RS12695 or A1SW_RS10520 or WP_001170646.1) | -
DOGDH: 2-deoxy-D-gluconate 3-dehydrogenase | 2-Deoxy-D-gluconate + Nicotinamide adenine dinucleotide ⇌ 3-Dehydro-2-deoxy-D-gluconate + proton + Nicotinamide adenine dinucleotide - reduced | cytosol | - | WP_000603518.1 or A1SW_RS05645 | -
DRIBI: D ribose aldose ketose isomerase | D-ribose ⇌ D-ribulose | cytosol | - | A1SW_RS13900 | -
GLACOR: L-Galactono-1,4-lactone:oxygen 3-oxidoreductase | L-Galactono-1,4-lactone + O2 ⇌ L-ascorbate + Hydrogen peroxide + proton | cytosol | - | WP_000853959.1 | -
GLHAH: D-Galactono-1,4-lactone hydroxyacylhydrolase | gamma-D-Galactonolactone + Water ⇌ D-Galactonate + proton | cytosol | - | WP_000635525.1 | -
GLRNTPT: ATP:D-galacturonate 1-phosphotransferase | ATP + D-Galacturonate ⇌ ADP + D-Galacturonate 1-phosphate | cytosol | - | WP_001295424.1 | -
GUI1: glucuronate isomerase (D-glucuronate) | D-glucuronate ⇌ D-Fructuronate | cytosol | 5.3.1.12 | A1SW_RS03965 or WP_000187442.1 | -
MANAO: Mannonate oxidoreductase | D-Mannonate + Nicotinamide adenine dinucleotide ⇌ D-Fructuronate + proton + Nicotinamide adenine dinucleotide - reduced | cytosol | 1.1.1.57 | (WP_001332203.1 or WP_000526706.1 or A1SW_RS12870 or A1SW_RS21695 or A1SW_RS04395) or (WP_001331680.1 or WP_000208194.1) | -
GUI2: glucuronate isomerase (D-galacturonate) | D-Galacturonate ⇌ D-Tagaturonate | cytosol | 5.3.1.12 | WP_000187442.1 or A1SW_RS03965 | -
TAGURr: tagaturonate reductase | D-Altronate + Nicotinamide adenine dinucleotide ⇌ proton + Nicotinamide adenine dinucleotide - reduced + D-Tagaturonate | cytosol | 1.1.1.58 | WP_000854637.1 or A1SW_RS12990 | -
KG6PDC: 3-keto-L-gulonate 6-phosphate decarboxylase | 3-keto-L-gulonate-6-phosphate + proton → Carbon dioxide + L-Xylulose 5-phosphate | cytosol | 4.1.1.85 | A1SW_RS22420 | -
RB5PE: L-ribulose-5-phosphate 3-epimerase | L-Ribulose 5-phosphate ⇌ L-Xylulose 5-phosphate | cytosol | 5.1.3.22, 5.-.-.- | 1182669.3.303_37.peg or 1182669.3.4519_38.peg | -
MNNH: D-mannonate hydrolyase | D-Mannonate → 2-Dehydro-3-deoxy-D-gluconate + Water | cytosol | 4.2.1.8 | WP_000438582.1 or A1SW_RS21700 | -
PRKIN: ATP:D-ribulose-5-phosphate 1-phosphotransferase | ATP + D-ribulose 5-phosphate(2-) ⇌ ADP + proton + D-Ribulose 1,5-bisphosphate | cytosol | 2.7.1.19 | WP_001274684.1 or (A1SW_RS21095 or A1SW_RS23555) | -
RBP4E: L-ribulose-phosphate 4-epimerase | L-Ribulose 5-phosphate ⇌ D-xylulose 5-phosphate(2-) | cytosol | 5.1.3.4 | A1SW_RS20735 or WP_000893156.1 or WP_000888700.1 | -
RMK2: Rhamnulokinase | ATP + L-xylulose ⇌ ADP + proton + L-Xylulose 1-phosphate | cytosol | 2.7.1.5 | WP_000144110.1 or A1SW_RS07395 | -
UDPG46HL: UDP-glucose 4,6-hydro-lyase (UDP-4-dehydro-6-deoxy-D-glucose-forming) | UDPglucose ⇌ Water + UDP-4-dehydro-6-deoxy-D-glucose | cytosol | - | A1SW_RS21700 or WP_000438582.1 | -
UDPGDr: UDPglucoseNAD+ oxidoreductase | Water + 2 Nicotinamide adenine dinucleotide + UDPglucose ⇌ 3 proton + 2 Nicotinamide adenine dinucleotide - reduced + UDP-D-glucuronate | cytosol | 1.1.1.22 | WP_000704860.1 or A1SW_RS10615 | -
XYLI1: xylose isomerase | aldehydo-D-xylose ⇌ D-xylulose | cytosol | 5.3.1.5 | (A1SW_RS01660 or WP_001149592.1) or (A1SW_RS23715 or WP_000789981.1) | -
3DGUR: 3-Dehydro-L-gulonate:NAD+ 2-oxidoreductase | 3-dehydro-L-gulonate + Nicotinamide adenine dinucleotide phosphate ⇌ (4R,5S)-4,5,6-trihydroxy-2,3-dioxohexanoate + proton + Nicotinamide adenine dinucleotide phosphate - reduced | cytosol | 1.1.1.130 | A1SW_RS01610 or A1SW_RS01610 | -
DOGULNR: 2,3 dioxo-L-gulonate reductase | (4R,5S)-4,5,6-trihydroxy-2,3-dioxohexanoate + proton + Nicotinamide adenine dinucleotide - reduced → 3-dehydro-L-gulonate + Nicotinamide adenine dinucleotide | cytosol | 1.1.1.- | A1SW_RS01610 or A1SW_RS01610 | -

Genes: WP_001116472.1, WP_001198717.1, A1SW_RS01610, A1SW_RS05790, A1SW_RS04770, A1SW_RS03500, A1SW_RS05640, A1SW_RS22055, WP_001199373.1, A1SW_RS03970, A1SW_RS00295, A1SW_RS01025, WP_000151734.1, A1SW_RS20730, A1SW_RS12695, A1SW_RS10520, WP_001170646.1, A1SW_RS01850, A1SW_RS05645, WP_000603518.1, A1SW_RS13900, WP_000853959.1, WP_000635525.1, WP_001295424.1, A1SW_RS03965, WP_000187442.1, A1SW_RS22420, WP_001363011.1, A1SW_RS05990, WP_001332203.1, WP_000526706.1, A1SW_RS12870, A1SW_RS21695, A1SW_RS04395, WP_001331680.1, WP_000208194.1, WP_000438582.1, A1SW_RS21700, WP_001274684.1, A1SW_RS21095, A1SW_RS23555, 1182669.3.303_37.peg, 1182669.3.4519_38.peg, A1SW_RS20735, WP_000893156.1, WP_000888700.1, WP_000144110.1, A1SW_RS07395, WP_000854637.1, A1SW_RS12990, WP_000704860.1, A1SW_RS10615, A1SW_RS01660, WP_001149592.1, A1SW_RS23715, WP_000789981.1